Organism: Caenorhabditis elegans
Category: Metabolite Pathway / Metabolic

## Summary
A triglyceride (TG, triacylglycerol, TAG, or triacylglyceride) is an ester derived from glycerol and three fatty acids. Triglycerides are the main constituents of body fat in humans and other animals, as well as vegetable fat (Wikipedia). De novo biosynthesis of triglycerides is also known as the phosphatidic acid pathway. All membrane-localized enzymes are coloured dark green in the image. First, dihydroxyacetone phosphate (or glycerone phosphate) from glycolysis is used by the cytoplasmic enzyme glycerol-3-phosphate dehydrogenase [NAD(+)] to synthesize sn-glycerol 3-phosphate. Second, the mitochondrial outer membrane enzyme glycerol-3-phosphate acyltransferase esterifies an acyl-group to the sn-1 position of sn-glycerol 3-phosphate to form 1-acyl-sn-glycerol 3-phosphate (lysophosphatidic acid or LPA). The next three steps are localized to the endoplasmic reticulum membrane. The enzyme 1-acyl-sn-glycerol-3-phosphate acyltransferase converts LPA into phosphatidic acid (1,2-diacyl-sn-glycerol 3-phosphate) by esterifying an acyl-group to the sn-2 position of the glycerol backbone. Next, phosphatidate phosphatase catalyzes the conversion of phosphatidic acid into diacylglycerol. Last, the enzyme diacylglycerol O-acyltransferase synthesizes triacylglycerol from diacylglycerol and a fatty acyl-CoA.

## Reactions
1. NADH + Dihydroxyacetone phosphate + Hydrogen Ion => NAD + Glycerol 3-phosphate; catalysed by Glycerol-3-phosphate dehydrogenase [NAD(+)], cytoplasmic (gpdh-2)
2. Isopentadecanoyl-CoA + Glycerol 3-phosphate => Coenzyme A + LPA(i-15:0/0:0); catalysed by Probable glycerol-3-phosphate acyltransferase, mitochondrial (acl-6)
3. Transport: LPA(i-15:0/0:0) [Mitochondrial Outer Membrane] => LPA(i-15:0/0:0) [Endoplasmic Reticulum Membrane]
4. LPA(i-15:0/0:0) + Meadoyl-CoA => Coenzyme A + PA(i-15:0/20:3(5Z,8Z,11Z)); catalysed by Putative 1-acyl-sn-glycerol-3-phosphate acyltransferase acl-1 (acl-1)
5. Water + PA(i-15:0/20:3(5Z,8Z,11Z)) => DG(i-15:0/20:3(5Z,8Z,11Z)/0:0) + Phosphate; catalysed by LiPIN (Mammalian lipodystrophy associated) homolog (lpin-1)
6. DG(i-15:0/20:3(5Z,8Z,11Z)/0:0) + Dihomo-gamma-Linolenoyl-CoA => Coenzyme A + TG(i-15:0/20:3(5Z,8Z,11Z)/20:3(8Z,11Z,14Z)); catalysed by O-acyltransferase (mboa-2)

## Linked pathways
Glycolysis via Dihydroxyacetone phosphate

## Proteins
Probable glycerol-3-phosphate dehydrogenase 2 (gpdh-2, P34517); O-acyltransferase (mboa-2, Q9NCE1); LiPIN (Mammalian lipodystrophy associated) homolog (lpin-1, Q9XXT5); Putative 1-acyl-sn-glycerol-3-phosphate acyltransferase acl-1 (acl-1, Q93841); Probable glycerol-3-phosphate acyltransferase, mitochondrial (acl-6, Q22949)

## Metabolites
Coenzyme A; DG(i-15:0/20:3(5Z,8Z,11Z)/0:0); Dihomo-gamma-Linolenoyl-CoA; Dihydroxyacetone phosphate; Glycerol 3-phosphate; Hydrogen Ion; Isopentadecanoyl-CoA; LPA(i-15:0/0:0); Meadoyl-CoA; NAD; NADH; PA(i-15:0/20:3(5Z,8Z,11Z)); Phosphate; TG(i-15:0/20:3(5Z,8Z,11Z)/20:3(8Z,11Z,14Z)); Water

## References
PMID 8944226, PMID 28978773, PMID 26121959, PMID 7906398, PMID 9851916, PMID 11171173

Pathway: De Novo Triacylglycerol Biosynthesis TG(i-15:0/20:3(5Z,8Z,11Z)/20:3(8Z,11Z,14Z)) (SMP0085710, PW086729)